Thiamine metabolism in Bacteroides thetaiotaomicron VPI-5482
Subsystem of KBase model GCF_000011065.1, a genome-scale metabolic model of Bacteroides thetaiotaomicron VPI-5482. It holds 6 reactions and 6 genes.
The model file names no subsystems; reactions are grouped by the subsystem or pathway that their identifiers have in BiGG, VMH, KEGG or MetaCyc, so a group may be only a fragment of its pathway.

1. ATP:4-amino-5-hydroxymethyl-2-methylpyrimidine 5-phosphotransferase, EC 2.7.1.49
   ATP + Toxopyrimidine <-> ADP + H+ + 4-Amino-5-phosphomethyl-2-methylpyrimidine  (cytosol)
   Genes: BT_0790
   KEGG R03471

2. ATP:4-amino-2-methyl-5-phosphomethylpyrimidine phosphotransferase, EC 2.7.4.7
   ATP + H+ + 4-Amino-5-phosphomethyl-2-methylpyrimidine <-> ADP + 4-Amino-2-methyl-5-diphosphomethylpyrimidine  (cytosol)
   Genes: BT_0790
   KEGG R04509

3. 2-methyl-4-amino-5-hydroxymethylpyrimidine-diphosphate:4-methyl-5-(2-phosphoethyl)-thiazole 2-methyl-4-aminopyridine-5-methenyltransferase, EC 2.5.1.3
   4-Methyl-5--2-phosphoethyl-thiazole + 4-Amino-2-methyl-5-diphosphomethylpyrimidine <-> PPi + Thiamine phosphate  (cytosol)
   Genes: BT_0652
   KEGG R03223

4. ATP:thiamin-phosphate phosphotransferase, EC 2.7.4.16
   ATP + H+ + Thiamine phosphate <-> ADP + TPP  (cytosol)
   Genes: BT_1882
   KEGG R00617

5. ATP:thiamine diphosphotransferase, EC 2.7.6.2
   ATP + Thiamin <-> AMP + TPP + H+  (cytosol)
   Genes: BT_2397
   KEGG R00619

6. 1-Deoxy-D-xylulose-5-phosphate pyruvate-lyase (carboxylating), EC 2.2.1.7
   Pyruvate + H+ + Glyceraldehyde3-phosphate -> CO2 + 1-deoxy-D-xylulose5-phosphate  (cytosol)
   Genes: BT_4099 and BT_1403
   KEGG R05636

Genes: BT_0652, BT_0790, BT_2397, BT_4099, BT_1403, BT_1882